A KEGG organism pathway
Organism: Drosophila sechellia (Eukaryotes > Animals > Insects > Diptera) (part 5 of 9)
Derived from the reference map by orthology, which does not show that the pathway is active here.

Reaction sequence 74 (genes listed for only part of it)
Step 6: L-Arginine <=> CO2 + Ammonia. Reaction R13308. No gene is listed for this step.

Reaction sequence 75 (genes listed for only part of it)
Step 1: UMP <=> UDP. ATP + UMP <=> ADP + UDP (R00158, EC 2.7.4.14). Catalysed by UMP-CMP kinase: Cmpk (6617018).
Step 2: UDP <=> UTP. ATP + UDP <=> ADP + UTP (R00156, EC 2.7.4.6). Catalysed by nucleoside-diphosphate kinase: nmdyn-D7, nmdyn-D6, awd.
Step 3: UTP <=> CTP. Reaction R00571 or R00573. No gene is listed for this step.
Step 4: CTP <=> CDP. ATP + CDP <=> ADP + CTP (R00570, EC 2.7.4.6). Catalysed by nucleoside-diphosphate kinase: nmdyn-D7, nmdyn-D6, awd.

Reaction sequence 76 (genes listed for only part of it)
Step 1: L-Tryptophan <=> 5-Hydroxy-L-tryptophan. Tetrahydrobiopterin + L-Tryptophan + Oxygen <=> 5-Hydroxy-L-tryptophan + Dihydrobiopterin + H2O (R01814, EC 1.14.16.4). Catalysed by tryptophan 5-monooxygenase: Trhn (6610268).
Step 2: 5-Hydroxy-L-tryptophan <=> Serotonin. 5-Hydroxy-L-tryptophan <=> Serotonin + CO2 (R02701, EC 4.1.1.28). Catalysed by aromatic-L-amino-acid/L-tryptophan decarboxylase: Ddc.
Step 3: Serotonin <=> N-Acetylserotonin. Acetyl-CoA + Serotonin <=> CoA + N-Acetylserotonin (R02911, EC 2.3.1.87). Catalysed by arylalkylamine N-acetyltransferase: speck (6613030).
Step 4: N-Acetylserotonin <=> Melatonin. Reaction R03130. No gene is listed for this step.

Reaction sequence 77 (genes listed for only part of it)
Step 1: D-Galactose <=> alpha-D-Galactose (R10619, EC 5.1.3.3). Catalysed by aldose 1-epimerase: 6610969, 6612180, 6616484, 6616485, 6618465.
Step 2: alpha-D-Galactose <=> alpha-D-Galactose 1-phosphate. Reaction R01092. No gene is listed for this step.
Step 3: alpha-D-Galactose 1-phosphate + UDP-glucose <=> UDP-alpha-D-galactose + D-Glucose 1-phosphate. UDP-glucose + alpha-D-Galactose 1-phosphate <=> D-Glucose 1-phosphate + UDP-alpha-D-galactose (R00955, EC 2.7.7.12). Catalysed by UDPglucose--hexose-1-phosphate uridylyltransferase: Galt (6611421).
Step 4: UDP-alpha-D-galactose <=> UDP-glucose. UDP-glucose <=> UDP-alpha-D-galactose (R00291, EC 5.1.3.2). Catalysed by UDP-glucose 4-epimerase: Gale (6610200).

Reaction sequence 78 (genes listed for only part of it)
Step 1: Dermatan sulfate <=> (GalNAc)2 (GlcA)1 (LIdoA)1 (S)3. Reaction R07820. No gene is listed for this step.
Step 2: (GalNAc)2 (GlcA)1 (LIdoA)1 (S)3 <=> (GalNAc)2 (GlcA)1 (LIdoA)1 (S)2. G13041 + H2O <=> G13042 + Sulfate (R07821, EC 3.1.6.13). Catalysed by iduronate 2-sulfatase: Ids.
Step 3: (GalNAc)2 (GlcA)1 (LIdoA)1 (S)2 <=> (GalNAc)2 (GlcA)1 (S)2. G13042 + H2O <=> G12336 + L-Iduronic acid (R07822, EC 3.2.1.76). Catalysed by L-iduronidase: Idua.
Step 4: (GalNAc)2 (GlcA)1 (S)2 <=> (GalNAc)2 (GlcA)1 (S)1. G12336 + H2O <=> G13043 + Sulfate (R07823, EC 3.1.6.12). Catalysed by arylsulfatase B: 6606148.
Step 5: (GalNAc)2 (GlcA)1 (S)1 <=> DWA-2. Reaction R07824. No gene is listed for this step.

Reaction sequence 79 (genes listed for only part of it)
Step 1: UDP-N-acetyl-alpha-D-glucosamine <=> N-Acetyl-D-mannosamine. Reaction R00414. No gene is listed for this step.
Step 2: N-Acetyl-D-mannosamine <=> N-Acetyl-D-mannosamine 6-phosphate. Reaction R02705. No gene is listed for this step.
Step 3: N-Acetyl-D-mannosamine 6-phosphate <=> N-Acetylneuraminate 9-phosphate. N-Acetylneuraminate 9-phosphate + Orthophosphate <=> N-Acetyl-D-mannosamine 6-phosphate + Phosphoenolpyruvate + H2O (R04435, EC 2.5.1.56, 2.5.1.57). Catalysed by sialic acid synthase: NANS (6606666).
Step 4: N-Acetylneuraminate 9-phosphate <=> N-Acetylneuraminate. N-Acetylneuraminate 9-phosphate + H2O <=> N-Acetylneuraminate + Orthophosphate (R01805, EC 3.1.3.29). Catalysed by N-acylneuraminate-9-phosphatase: 6612363.
Step 5: N-Acetylneuraminate <=> CMP-N-acetylneuraminate. CTP + N-Acetylneuraminate <=> Diphosphate + CMP-N-acetylneuraminate (R01117, EC 2.7.7.43). Catalysed by N-acylneuraminate/3-deoxy-D-glycero-D-galacto-nononate cytidylyltransferase: Csas (6619433).
Step 6: CMP-N-acetylneuraminate <=> CMP-N-glycoloylneuraminate. Reaction R01115. No gene is listed for this step.

Reaction sequence 80 (genes listed for only part of it)
Step 1: 1D-myo-Inositol 1,3,4-trisphosphate <=> 1D-myo-Inositol 1,3,4,6-tetrakisphosphate. Reaction R03429. No gene is listed for this step.
Step 2: 1D-myo-Inositol 1,3,4,6-tetrakisphosphate <=> 1D-myo-Inositol 1,3,4,5,6-pentakisphosphate. ATP + 1D-myo-Inositol 1,3,4,6-tetrakisphosphate <=> ADP + 1D-myo-Inositol 1,3,4,5,6-pentakisphosphate (R03478, EC 2.7.1.140). Catalysed by inositol-polyphosphate multikinase: Ipk2 (6617275).
Step 3: 1D-myo-Inositol 1,3,4,5,6-pentakisphosphate <=> Phytic acid. Phytic acid + ADP <=> 1D-myo-Inositol 1,3,4,5,6-pentakisphosphate + ATP (R05202, EC 2.7.1.158). Catalysed by inositol-pentakisphosphate 2-kinase: Ipk1 (6615263).

Reaction sequence 81 (genes listed for only part of it)
Step 1: Putrescine <=> N-Acetylputrescine. Reaction R01156. No gene is listed for this step.
Step 2: N-Acetylputrescine <=> N4-Acetylaminobutanal. N-Acetylputrescine + H2O + Oxygen <=> N4-Acetylaminobutanal + Ammonia + Hydrogen peroxide (R04025, EC 1.4.3.4). Catalysed by monoamine oxidase: shps (6607718).
Step 3: N4-Acetylaminobutanal <=> 4-Acetamidobutanoate. N4-Acetylaminobutanal + NAD+ + H2O <=> 4-Acetamidobutanoate + NADH + H+ (R05050, EC 1.2.1.3). Catalysed by aldehyde dehydrogenase (NAD+): Aldh, 6617108; aldehyde dehydrogenase family 7 member A1: Aldh7A1.
Step 4: 4-Acetamidobutanoate <=> 4-Aminobutanoate. Reaction R01987. No gene is listed for this step.

Reaction sequence 82 (genes listed for only part of it)
Step 1: Choline <=> Choline phosphate. ATP + Choline <=> ADP + Choline phosphate (R01021, EC 2.7.1.32). Catalysed by choline/ethanolamine kinase: 6619301.
Step 2: Choline phosphate <=> CDP-choline. CTP + Choline phosphate <=> Diphosphate + CDP-choline (R01890, EC 2.7.7.15). Catalysed by choline-phosphate cytidylyltransferase: Pcyt1 (6610341), Pcyt2 (6610342).
Step 3: CDP-choline <=> Phosphatidylcholine. Reaction R01321. No gene is listed for this step.

Reaction sequence 83 (genes listed for only part of it)
Step 1: Phosphatidate <=> CDP-diacylglycerol. CTP + Phosphatidate <=> Diphosphate + CDP-diacylglycerol (R01799, EC 2.7.7.41). Catalysed by phosphatidate cytidylyltransferase: Cds (6604821).
Step 2: CDP-diacylglycerol <=> Phosphatidylserine. Reaction R01800. No gene is listed for this step.
Step 3: Phosphatidylserine <=> Phosphatidylethanolamine. Phosphatidylserine <=> Phosphatidylethanolamine + CO2 (R02055, EC 4.1.1.65). Catalysed by phosphatidylserine decarboxylase: Pisd (6607672).

Further reactions
- (25R)-3alpha,7alpha,12alpha-Trihydroxy-5beta-cholestan-26-oyl-CoA <=> (25S)-3alpha,7alpha,12alpha-Trihydroxy-5beta-cholestan-26-oyl-CoA (R08734, EC 5.1.99.4). Catalysed by alpha-methylacyl-CoA racemase: Amacr (6618188).
- (25R)-3alpha,7alpha-Dihydroxy-5beta-cholestanoyl-CoA <=> (25S)-3alpha,7alpha-Dihydroxy-5beta-cholestanoyl-CoA (R08739, EC 5.1.99.4). Catalysed by alpha-methylacyl-CoA racemase: Amacr.
- 4,4-Dimethyl-5alpha-cholesta-8,14,24-trien-3beta-ol <=> 14-Demethyllanosterol. 14-Demethyllanosterol + NADP+ <=> 4,4-Dimethyl-5alpha-cholesta-8,14,24-trien-3beta-ol + NADPH + H+ (R05639, EC 1.3.1.70). Catalysed by Delta14-sterol reductase (lamin-B receptor): LBR (6615434).
- 4-Coumarate <=> p-Coumaroyl-CoA. ATP + 4-Coumarate + CoA <=> AMP + Diphosphate + p-Coumaroyl-CoA (R01616, EC 6.2.1.12). Catalysed by 4-coumarate--CoA ligase: pdgy (6619579).
- Pyruvate <=> Oxaloacetate. ATP + Pyruvate + HCO3- <=> ADP + Orthophosphate + Oxaloacetate (R00344, EC 6.4.1.1). Catalysed by pyruvate carboxylase: PCB (6621152).
- Citrate <=> Acetyl-CoA. ATP + Citrate + CoA <=> ADP + Orthophosphate + Acetyl-CoA + Oxaloacetate (R00352, EC 2.3.3.8). Catalysed by ATP citrate (pro-S)-lyase: ATPCL (6609355).
- 2-Oxoglutarate <=> L-Glutamate. L-Glutamate + NADP+ + H2O <=> 2-Oxoglutarate + Ammonia + NADPH + H+ (R00248, EC 1.4.1.3). Catalysed by glutamate dehydrogenase (NAD(P)+): bb8 (6607561), Gdh (6607652).
- D-Erythrose 4-phosphate + Glycerone phosphate <=> Sedoheptulose 1,7-bisphosphate. Sedoheptulose 1,7-bisphosphate <=> Glycerone phosphate + D-Erythrose 4-phosphate (R01829, EC 4.1.2.13). Catalysed by fructose-bisphosphate aldolase, class I: Ald1, Ald2.
- 3-Methyl-2-oxobutanoic acid <=> L-Valine. L-Valine + 2-Oxoglutarate <=> 3-Methyl-2-oxobutanoic acid + L-Glutamate (R01214, EC 2.6.1.42). Catalysed by branched-chain amino acid aminotransferase: Bcat.
- (S)-3-Methyl-2-oxopentanoic acid <=> L-Isoleucine. L-Isoleucine + 2-Oxoglutarate <=> (S)-3-Methyl-2-oxopentanoic acid + L-Glutamate (R02199, EC 2.6.1.42). Catalysed by branched-chain amino acid aminotransferase: Bcat.
- Dolichyl phosphate D-mannose + [Protein]-L-serine <=> (Man)1 (Ser/Thr)1. Dolichyl phosphate D-mannose + [Protein]-L-serine <=> Dolichyl phosphate + G13027 (R07620, EC 2.4.1.109). Catalysed by dolichyl-phosphate-mannose-protein mannosyltransferase: rt (6605296), tw (6615902).
- (GalNAc)1 (GlcNAc)1 (Man)1 (Rib-ol)1 (P)2 (Ser/Thr)1 <=> (GalNAc)1 (GlcNAc)1 (Man)1 (Rib-ol)2 (P)3 (Ser/Thr)1. G13093 + CDP-ribitol <=> G13094 + CMP (R12295, EC 2.7.8.-). Catalysed by fukutin-related protein: 6615278.
- (GalNAc)1 (GlcNAc)1 (Man)1 (Rib-ol)2 (Xyl)1 (P)3 (Ser/Thr)1 <=> (GalNAc)1 (GlcA)1 (GlcNAc)1 (Man)1 (Rib-ol)2 (Xyl)1 (P)3 (Ser/Thr)1. G13095 + UDP-D-glucuronate <=> G13096 + UDP (R12296, EC 2.4.1.-). Catalysed by beta-1,4-glucuronyltransferase 1: 6613024.
- D-Glycerate <=> 2-Phospho-D-glycerate. D-Glycerate + ATP <=> 2-Phospho-D-glycerate + ADP (R08572, EC 2.7.1.165). Catalysed by glycerate 2-kinase: 6613101.
- L-Glutamate <=> L-Glutamyl-tRNA(Glu). tRNA(Glu) + L-Glutamate + ATP <=> L-Glutamyl-tRNA(Glu) + Diphosphate + AMP (R05578, EC 6.1.1.17). Catalysed by glutamyl-tRNA synthetase: GluRS-m (6605961); bifunctional glutamyl/prolyl-tRNA synthetase: GluProRS (6607654).
- Malonyl-[acp] methyl ester <=> 3-Ketoglutaryl-[acp] methyl ester. Malonyl-[acp] methyl ester + Malonyl-[acyl-carrier protein] <=> 3-Ketoglutaryl-[acp] methyl ester + CO2 + Acyl-carrier protein (R10115, EC 2.3.1.179). Catalysed by 3-oxoacyl-[acyl-carrier-protein] synthase II: 6614000.
- Glutaryl-[acp] methyl ester <=> 3-Ketopimeloyl-[acp] methyl ester. Glutaryl-[acp] methyl ester + Malonyl-[acyl-carrier protein] <=> 3-Ketopimeloyl-[acp] methyl ester + CO2 + Acyl-carrier protein (R10119, EC 2.3.1.179). Catalysed by 3-oxoacyl-[acyl-carrier-protein] synthase II: 6614000.
- Uridine <=> alpha-D-Ribose 1-phosphate. Uridine + Orthophosphate <=> Uracil + alpha-D-Ribose 1-phosphate (R01876, EC 2.4.2.3). Catalysed by uridine phosphorylase: 6613187, 6615627, 6617103.
- Riboflavin <=> FMN. ATP + Riboflavin <=> ADP + FMN (R00549, EC 2.7.1.26). Catalysed by riboflavin kinase: Rfk (6614304).
- FMN <=> FAD. ATP + FMN <=> Diphosphate + FAD (R00161, EC 2.7.7.2). Catalysed by FAD synthetase: Flad1 (116801964), Flad2 (6617869).
- 5-Methoxy-2-methyl-3-(all-trans-polyprenyl)benzene-1,4-diol <=> 3-Demethylubiquinol. 5-Methoxy-2-methyl-3-(all-trans-polyprenyl)benzene-1,4-diol + Reduced acceptor + Oxygen <=> 3-Demethylubiquinol + Acceptor + H2O (R12067, EC 1.14.99.60). Catalysed by 3-demethoxyubiquinol 3-hydroxylase: Coq7.
- L-Cystathionine <=> L-Homocysteine. L-Cystathionine + H2O <=> L-Homocysteine + Ammonia + Pyruvate (R01286, EC 4.4.1.13). Catalysed by kynurenine---oxoglutarate transaminase / cysteine-S-conjugate beta-lyase / glutamine---phenylpyruvate transaminase: Kyat (6606764).
- 5-Carboxy-2-pentenoyl-CoA <=> (3S)-3-Hydroxyadipyl-CoA. 5-Carboxy-2-pentenoyl-CoA + H2O <=> (3S)-3-Hydroxyadipyl-CoA (R06942, EC 4.2.1.17). Catalysed by enoyl-CoA hydratase: Echs1; enoyl-CoA hydratase / long-chain 3-hydroxyacyl-CoA dehydrogenase: Mtpalpha.
- D-Fructose 6-phosphate <=> D-Mannose 6-phosphate. D-Mannose 6-phosphate <=> D-Fructose 6-phosphate (R00772, EC 5.3.1.8). Catalysed by mannose-6-phosphate isomerase: Mpi (6607046).
- Oxaloacetate <=> L-Aspartate. L-Aspartate + 2-Oxoglutarate <=> Oxaloacetate + L-Glutamate (R00355, EC 2.6.1.1). Catalysed by aspartate aminotransferase, cytoplasmic: Got1; aspartate aminotransferase, mitochondrial: Got2.
- Pyruvate <=> L-Alanine. L-Alanine + 2-Oxoglutarate <=> Pyruvate + L-Glutamate (R00258, EC 2.6.1.2). Catalysed by alanine transaminase: 6618670.
- 7,8-Dihydroneopterin 3'-triphosphate <=> 6-Carboxy-5,6,7,8-tetrahydropterin. 7,8-Dihydroneopterin 3'-triphosphate + H2O <=> 6-Carboxy-5,6,7,8-tetrahydropterin + Acetaldehyde + Triphosphate (R09959, EC 4.1.2.50). Catalysed by 6-pyruvoyltetrahydropterin/6-carboxytetrahydropterin synthase: pr.
- Acetate <=> Acetyl-CoA. ATP + Acetate + CoA <=> AMP + Diphosphate + Acetyl-CoA (R00235, EC 6.2.1.1). Catalysed by acetyl-CoA synthetase: AcCoAS (6616418).
- 2-Oxo-3-hydroxy-4-phosphobutanoate <=> O-Phospho-4-hydroxy-L-threonine. O-Phospho-4-hydroxy-L-threonine + 2-Oxoglutarate <=> 2-Oxo-3-hydroxy-4-phosphobutanoate + L-Glutamate (R05085, EC 2.6.1.52). Catalysed by phosphoserine aminotransferase: 6612670.
- Pyridoxine phosphate <=> Pyridoxal phosphate. Pyridoxine phosphate + Oxygen <=> Hydrogen peroxide + Pyridoxal phosphate (R00278, EC 1.4.3.5). Catalysed by pyridoxamine 5'-phosphate oxidase: sgll (6614293), 6614294.
- Thiamin monophosphate <=> Thiamine. Thiamin monophosphate + H2O <=> Thiamine + Orthophosphate (R02135, EC 3.1.3.1, 3.1.3.2). Catalysed by alkaline phosphatase: Alp13, phu, Alp6, Alp10, Alp9, Alp4, Alp12, Alp7, 6615500, 6615501, Alp1, Alp11, Alp5; low molecular weight phosphotyrosine protein phosphatase: primo-2 (6606488), primo-1 (6606489), Argp (6606490).
- Thiamine <=> Thiamin diphosphate. ATP + Thiamine <=> AMP + Thiamin diphosphate (R00619, EC 2.7.6.2). Catalysed by thiamine pyrophosphokinase: 116801474.
- L-Tryptophan <=> Tryptamine. L-Tryptophan <=> Tryptamine + CO2 (R00685, EC 4.1.1.105, 4.1.1.28). Catalysed by aromatic-L-amino-acid/L-tryptophan decarboxylase: Ddc.
- [Protein]-L-serine + UDP-N-acetyl-D-galactosamine <=> Tn antigen. UDP-N-acetyl-D-galactosamine + [Protein]-L-serine <=> UDP + Tn antigen (R05907, EC 2.4.1.41). Catalysed by polypeptide N-acetylgalactosaminyltransferase: 6605817, 6605818, Pgant8 (6605819), Pgant3 (6607943), Pgant1 (6609294), Pgant9 (6609480), Pgant6 (6610522), Pgant35A (6611268), 6612604, Pgant2 (6613243), Pgant5 (6613446), Pgant7 (6614872), 6621139, Pgant4 (6621140).
- Tn antigen <=> Thomsen-Friedenreich antigen. UDP-D-galactose + Tn antigen <=> UDP + Thomsen-Friedenreich antigen (R05908, EC 2.4.1.122). Catalysed by glycoprotein-N-acetylgalactosamine 3-beta-galactosyltransferase: 6605820, 6605821, 6608130, 6610246, 6610247, C1GalTA (6611762), 6613158, 6613160, 6613164, tgy (6614948).
- L-Threonine <=> 2-Oxobutanoate. L-Threonine <=> 2-Oxobutanoate + Ammonia (R00996, EC 4.3.1.19). Catalysed by threonine dehydratase: Srr (6607127).
- L-Cystathionine <=> L-Cysteine. L-Cystathionine + H2O <=> L-Cysteine + Ammonia + 2-Oxobutanoate (R01001, EC 4.4.1.1). Catalysed by cystathionine gamma-lyase: Cth (6609825).
- L-Tyrosine <=> Tyramine. L-Tyrosine <=> Tyramine + CO2 (R00736, EC 4.1.1.28). Catalysed by aromatic-L-amino-acid/L-tryptophan decarboxylase: Ddc.
- (2R)-3-Sulfolactate <=> 3-Sulfopyruvate. (2R)-3-Sulfolactate + NAD+ <=> 3-Sulfopyruvate + NADH + H+ (R07136, EC 1.1.1.37). Catalysed by malate dehydrogenase: Mdh1; malate dehydrogenase: 6605514, 6605515, Mdh2.
- N-Acetylornithine <=> L-Ornithine. N-Acetylornithine + H2O <=> Acetate + L-Ornithine (R00669, EC 3.5.1.14). Catalysed by aminoacylase: 6606940, 6606941, 6607531, 6607532, 6607533, 6607534.
- L-Aspartate <=> beta-Alanine. L-Aspartate <=> beta-Alanine + CO2 (R00489, EC 4.1.1.11, 4.1.1.15). Catalysed by glutamate decarboxylase: Gad1; sulfinoalanine decarboxylase / aspartate 1-decarboxylase: b (6611202), 6616282.
- Acetoacetate <=> (R)-3-Hydroxybutanoate. (R)-3-Hydroxybutanoate + NAD+ <=> Acetoacetate + NADH + H+ (R01361, EC 1.1.1.30). Catalysed by 3-hydroxybutyrate dehydrogenase: 6615841.
- L-Serine <=> Pyruvate. L-Serine <=> Pyruvate + Ammonia (R00220, EC 4.3.1.19). Catalysed by threonine dehydratase: Srr.
- 3-Aminopropanal <=> beta-Alanine. 3-Aminopropanal + NAD+ + H2O <=> beta-Alanine + NADH + H+ (R00904, EC 1.2.1.3). Catalysed by aldehyde dehydrogenase (NAD+): Aldh, 6617108; aldehyde dehydrogenase family 7 member A1: Aldh7A1.
- N-Acetyl-alpha-D-galactosamine 1-phosphate <=> UDP-N-acetyl-D-galactosamine. UTP + N-Acetyl-alpha-D-galactosamine 1-phosphate <=> Diphosphate + UDP-N-acetyl-D-galactosamine (R10183, EC 2.7.7.83). Catalysed by UDP-N-acetylglucosamine/UDP-N-acetylgalactosamine diphosphorylase: mmy.
- Androstenedione <=> Testosterone. Testosterone + NAD+ <=> Androstenedione + NADH + H+ (R01836, EC 1.1.1.239). Catalysed by 17beta-estradiol 17-dehydrogenase / 3alpha(17beta)-hydroxysteroid dehydrogenase (NAD+) / 3-oxoacyl-[acyl-carrier protein] reductase alpha subunit: 6616216.
- Testosterone <=> Dihydrotestosterone. Dihydrotestosterone + NADP+ <=> Testosterone + NADPH + H+ (R02497, EC 1.3.1.22). Catalysed by 3-oxo-5-alpha-steroid 4-dehydrogenase 3 / polyprenol reductase: 6611652.
- (S)-Malate <=> Pyruvate + CO2. (S)-Malate + NADP+ <=> Pyruvate + CO2 + NADPH + H+ (R00216, EC 1.1.1.40). Catalysed by malate dehydrogenase (oxaloacetate-decarboxylating)(NADP+): Men (6606616), Menl-2 (6609444), Menl-1 (6609445), 6609447, Men-b (6617143).
- Sulfate <=> Adenylyl sulfate. ATP + Sulfate <=> Diphosphate + Adenylyl sulfate (R00529, EC 2.7.7.4). Catalysed by 3'-phosphoadenosine 5'-phosphosulfate synthase: Papss (6619411).
- Adenylyl sulfate <=> 3'-Phosphoadenylyl sulfate. ATP + Adenylyl sulfate <=> ADP + 3'-Phosphoadenylyl sulfate (R00509, EC 2.7.1.25). Catalysed by 3'-phosphoadenosine 5'-phosphosulfate synthase: Papss.
- 2,5-Dioxopentanoate <=> 2-Oxoglutarate. 2,5-Dioxopentanoate + NADP+ + H2O <=> 2-Oxoglutarate + NADPH + H+ (R00264, EC 1.2.1.3). Catalysed by aldehyde dehydrogenase (NAD+): Aldh, 6617108.
- Phenylpyruvate <=> L-Phenylalanine. L-Phenylalanine + 2-Oxoglutarate <=> Phenylpyruvate + L-Glutamate (R00694, EC 2.6.1.1, 2.6.1.5). Catalysed by tyrosine aminotransferase: Tat; aspartate aminotransferase, cytoplasmic: Got1; aspartate aminotransferase, mitochondrial: Got2.
- 1-Acylglycerol <=> Glycerol. 1-Acylglycerol + H2O <=> Glycerol + Fatty acid (R01351, EC 3.1.1.23). Catalysed by abhydrolase domain-containing protein 16A: 6610752.
- L-Glutamate 5-semialdehyde <=> L-Glutamate. L-Glutamate 5-semialdehyde + NADP+ + H2O <=> L-Glutamate + NADPH + H+ (R13148, EC 1.2.1.88). Catalysed by 1-pyrroline-5-carboxylate dehydrogenase: 6605635, P5CDh1 (6616519).
- Sarcosine <=> Glycine. Sarcosine + Tetrahydrofolate + Electron-transferring flavoprotein <=> Glycine + 5,10-Methylenetetrahydrofolate + Reduced electron-transferring flavoprotein (R00611, EC 1.5.8.3). Catalysed by sarcosine dehydrogenase: Sardh (6609685).
- D-Mannose 6-phosphate <=> 3-Deoxy-D-glycero-D-galacto-non-2-ulopyranosonate 9-phosphate. Phosphoenolpyruvate + D-Mannose 6-phosphate + H2O <=> 3-Deoxy-D-glycero-D-galacto-non-2-ulopyranosonate 9-phosphate + Orthophosphate (R11439, EC 2.5.1.132). Catalysed by sialic acid synthase: NANS.
- 3-Deoxy-D-glycero-D-galacto-non-2-ulopyranosonate <=> CMP-3-deoxy-D-glycero-D-galacto-non-2-ulopyranosonate. CTP + 3-Deoxy-D-glycero-D-galacto-non-2-ulopyranosonate <=> Diphosphate + CMP-3-deoxy-D-glycero-D-galacto-non-2-ulopyranosonate (R11441, EC 2.7.7.92). Catalysed by N-acylneuraminate/3-deoxy-D-glycero-D-galacto-nononate cytidylyltransferase: Csas.
- UDP-glucuronate <=> UDP-D-xylose. UDP-glucuronate <=> UDP-D-xylose + CO2 (R01384, EC 4.1.1.35). Catalysed by UDP-glucuronate decarboxylase: Uxs (6604829).
- myo-Inositol <=> D-Glucuronate. myo-Inositol + Oxygen <=> D-Glucuronate + H2O (R01184, EC 1.13.99.1). Catalysed by inositol oxygenase: Miox (6605411).
- N-Acetyl-D-glucosamine <=> N-Acetyl-D-glucosamine 6-phosphate. ATP + N-Acetyl-D-glucosamine <=> ADP + N-Acetyl-D-glucosamine 6-phosphate (R01201, EC 2.7.1.59). Catalysed by N-acetylglucosamine kinase: Nagk (6606275).
- N-Acylsphingosine <=> Glucosylceramide. UDP-glucose + N-Acylsphingosine <=> UDP + Glucosylceramide (R01497, EC 2.4.1.80). Catalysed by ceramide glucosyltransferase: GlcT (6615475).
- Betaine aldehyde <=> Betaine. Betaine aldehyde + NAD+ + H2O <=> Betaine + NADH + 2 H+ (R02565, EC 1.2.1.8). Catalysed by aldehyde dehydrogenase family 7 member A1: Aldh7A1.
- Betaine aldehyde <=> Betaine. Betaine aldehyde + NADP+ + H2O <=> Betaine + NADPH + 2 H+ (R02566, EC 1.2.1.8). Catalysed by aldehyde dehydrogenase family 7 member A1: Aldh7A1.
- Lactosylceramide <=> Globotriaosylceramide. UDP-D-galactose + Lactosylceramide <=> UDP + Globotriaosylceramide (R05960, EC 2.4.1.228). Catalysed by lactosylceramide 4-alpha-galactosyltransferase: alpha4GT1 (6613189), alpha4GT2 (6616976).
- Lc3Cer <=> Lc4Cer. UDP-D-galactose + Lc3Cer <=> UDP + Lc4Cer (R06006, EC 2.4.1.86). Catalysed by beta-1,3-galactosyltransferase 1: 6608737.
- Hexadecanoic acid <=> Palmitoyl-CoA. ATP + Hexadecanoic acid + CoA <=> AMP + Palmitoyl-CoA + Diphosphate (R01280, EC 6.2.1.3). Catalysed by long-chain-fatty-acid---CoA ligase: Acsl (6608212), 6618357; long-chain-fatty-acid---CoA ligase: bgm (6611239), hll (6611242).
- Ubiquinone + NADH + H+ => Ubiquinol + NAD+. Ubiquinone + NADH + H+ + 4 H+ <=> Ubiquinol + NAD+ + 4 H+ (R11945, EC 7.1.1.2). Catalysed by NADH-ubiquinone oxidoreductase chain 1: ND1 (2760947); NADH-ubiquinone oxidoreductase chain 2: ND2 (2760951); NADH-ubiquinone oxidoreductase chain 3: ND3 (2760946); NADH-ubiquinone oxidoreductase chain 4: ND4 (2760944); NADH-ubiquinone oxidoreductase chain 4L: ND4L (2760942); NADH-ubiquinone oxidoreductase chain 5: ND5 (2760943); NADH-ubiquinone oxidoreductase chain 6: ND6 (2760939); NADH dehydrogenase (ubiquinone) Fe-S protein 1: ND-75 (6620195); NADH dehydrogenase (ubiquinone) Fe-S protein 2: ND-49 (6619466); NADH dehydrogenase (ubiquinone) Fe-S protein 3: ND-30 (6610570); NADH dehydrogenase (ubiquinone) Fe-S protein 8: ND-23 (6606202); NADH dehydrogenase (ubiquinone) flavoprotein 1: ND-51L1 (116800658), ND-51L2 (6609268), ND-51 (6613578); NADH dehydrogenase (ubiquinone) flavoprotein 2: ND-24L (6606063), ND-24 (6618099).
- Ubiquinone + Succinate <=> Ubiquinol + Fumarate (R13223, EC 1.3.5.1). Catalysed by succinate dehydrogenase (ubiquinone) flavoprotein subunit: SdhAL, SdhA; succinate dehydrogenase (ubiquinone) iron-sulfur subunit: SdhB, SdhBL.
- D-Ribose 5-phosphate <=> 5-Phospho-alpha-D-ribose 1-diphosphate. ATP + D-Ribose 5-phosphate <=> AMP + 5-Phospho-alpha-D-ribose 1-diphosphate (R01049, EC 2.7.6.1). Catalysed by ribose-phosphate pyrophosphokinase: Prps (6605082).
- (Glc)3 (GlcNAc)2 (Man)9 (PP-Dol)1 + Protein asparagine <=> Dolichyl diphosphate + (Glc)3 (GlcNAc)2 (Man)9 (Asn)1. Protein asparagine + G00008 <=> Dolichyl diphosphate + G00009 (R05976, EC 2.4.99.18). Catalysed by dolichyl-diphosphooligosaccharide---protein glycosyltransferase subunit 4: 6608347; dolichyl-diphosphooligosaccharide---protein glycosyltransferase: Stt3A (6615183), Stt3B (6619646); dolichyl-diphosphooligosaccharide---protein glycosyltransferase subunit 1 (ribophorin I): 6611980; dolichyl-diphosphooligosaccharide---protein glycosyltransferase subunit 2 (ribophorin II): OstDelta (6609688); dolichyl-diphosphooligosaccharide---protein glycosyltransferase subunit DAD1/OST2: Dad1 (6611676); dolichyl-diphosphooligosaccharide---protein glycosyltransferase subunit DDOST/WBP1: Ost48 (6619775).
- ADP + Orthophosphate <=> ATP + H2O. ATP + H2O <=> ADP + Orthophosphate (R00086, EC 3.6.1.15). Catalysed by nucleoside-triphosphatase: 6616392.
- Malonyl-[acyl-carrier protein] + Hexadecanoyl-[acp] <=> 3-Oxostearoyl-[acp]. Hexadecanoyl-[acp] + Malonyl-[acyl-carrier protein] <=> 3-Oxostearoyl-[acp] + Acyl-carrier protein + CO2 (R07762, EC 2.3.1.179, 2.3.1.199). Catalysed by 3-oxoacyl-[acyl-carrier-protein] synthase II: 6614000; elongation of very long chain fatty acids protein 6: Baldspot (6605991).
- Tetradecanoyl-[acp] <=> Tetradecanoic acid. Tetradecanoyl-[acp] + H2O <=> Acyl-carrier protein + Tetradecanoic acid (R08159, EC 3.1.2.14). Catalysed by fatty acid synthase, animal type: FASN2, FASN1, FASN3.
- Hexadecanoyl-[acp] <=> Hexadecanoic acid. Hexadecanoyl-[acp] + H2O <=> Acyl-carrier protein + Hexadecanoic acid (R01706, EC 2.3.1.85). Catalysed by fatty acid synthase, animal type: FASN2, FASN1, FASN3.
- Hexadecanoic acid <=> Palmitoyl-CoA. Palmitoyl-CoA + H2O <=> CoA + Hexadecanoic acid (R01274, EC 3.1.2.22). Catalysed by palmitoyl-protein thioesterase: Ppt2 (6612142), Ppt1 (6619843).
- Palmitoyl-CoA + Retinol <=> CoA + Retinyl palmitate (R02367, EC 2.3.1.76). Catalysed by diacylglycerol O-acyltransferase 1: mdy.
- Retinol <=> Retinal. Retinol + NAD+ <=> Retinal + NADH + H+ (R02124, EC 1.1.1.1, 1.1.1.105). Catalysed by alcohol dehydrogenase: 6605950, 6605951, Adh (6611292); S-(hydroxymethyl)glutathione dehydrogenase / alcohol dehydrogenase: Fdh (6606899); all-trans-retinol dehydrogenase (NAD+): 6613379, firl (6617707), 6618227, Ldsdh1 (6620160).
- Links Retinol and Retinyl ester. Acyl-CoA + Retinol <=> CoA + Retinyl ester (R02366, EC 2.3.1.76). Catalysed by diacylglycerol O-acyltransferase 1: mdy.
- 11-cis-Retinol <=> 11-cis-Retinyl palmitate. Palmitoyl-CoA + 11-cis-Retinol <=> CoA + 11-cis-Retinyl palmitate (R08381, EC 2.3.1.76). Catalysed by diacylglycerol O-acyltransferase 1: mdy.
- Retinol <=> Retinal. Retinol + NADP+ <=> Retinal + NADPH + H+ (R08379, EC 1.1.1.300, 1.1.1.-). Catalysed by dehydrogenase/reductase SDR family member 4: Dhrs4 (6610857).
- CoA <=> Acyl-carrier protein. CoA + Apo-[acyl-carrier protein] <=> Adenosine 3',5'-bisphosphate + Acyl-carrier protein (R01625, EC 2.7.8.-). Catalysed by 4'-phosphopantetheinyl transferase: 116800914.
- Malonyl-CoA <=> Very-long-chain 3-oxoacyl-CoA. Very-long-chain acyl-CoA + Malonyl-CoA <=> Very-long-chain 3-oxoacyl-CoA + CO2 + CoA (R10825, EC 2.3.1.199). Catalysed by elongation of very long chain fatty acids protein 6: Baldspot; elongation of very long chain fatty acids protein 4: Elo68beta (6605225), Elo68alpha (6605226); elongation of very long chain fatty acids protein 7: 6613830, 6613833, Elovl7 (6614313).
- Acetoacetyl-CoA <=> Acetoacetate. Succinyl-CoA + Acetoacetate <=> Succinate + Acetoacetyl-CoA (R00410, EC 2.8.3.5). Catalysed by 3-oxoacid CoA-transferase: SCOT (6610434).
- Carnosine <=> beta-Alanyl-N(pi)-methyl-L-histidine. S-Adenosyl-L-methionine + Carnosine <=> S-Adenosyl-L-homocysteine + beta-Alanyl-N(pi)-methyl-L-histidine (R02144, EC 2.1.1.22). Catalysed by carnosine N-methyltransferase: 6616059.
- beta-Alanine <=> Carnosine. Carnosine + H2O <=> beta-Alanine + L-Histidine (R01166, EC 3.4.13.18). Catalysed by cytosolic nonspecific dipeptidase: Cndp2 (6619122).
- 3-Oxopropanoate <=> beta-Alanine. beta-Alanine + 2-Oxoglutarate <=> 3-Oxopropanoate + L-Glutamate (R00908, EC 2.6.1.19). Catalysed by 4-aminobutyrate aminotransferase / (S)-3-amino-2-methylpropionate transaminase: Gabat.
- Methylmalonate <=> (R)-Methylmalonyl-CoA. Methylmalonate + CoA + ATP <=> (R)-Methylmalonyl-CoA + AMP + Diphosphate (R03383, EC 6.2.1.-). Catalysed by malonyl-CoA/methylmalonyl-CoA synthetase: Acsf3 (6618977).
- Propanoyl-CoA <=> 2-Methylacetoacetyl-CoA. Propanoyl-CoA + Acetyl-CoA <=> CoA + 2-Methylacetoacetyl-CoA (R00927, EC 2.3.1.16). Catalysed by acetyl-CoA acyltransferase 2: yip2; acetyl-CoA acyltransferase: Mtpbeta.
- Propanoyl-CoA <=> Enzyme N6-(S-propyldihydrolipoyl)lysine. Propanoyl-CoA + Enzyme N6-(dihydrolipoyl)lysine <=> CoA + Enzyme N6-(S-propyldihydrolipoyl)lysine (R10998, EC 2.3.1.168). Catalysed by 2-oxoisovalerate dehydrogenase E2 component (dihydrolipoyl transacylase): Dbct.
- L-Glutamate <=> L-Glutamine. L-Glutamine + H2O <=> L-Glutamate + Ammonia (R00256, EC 3.5.1.2, 6.3.5.5). Catalysed by glutaminase: GLS (6608886); carbamoyl-phosphate synthase / aspartate carbamoyltransferase / dihydroorotase: r.
- 2-Oxoglutaramate <=> 2-Oxoglutarate. 2-Oxoglutaramate + H2O <=> 2-Oxoglutarate + Ammonia (R00269, EC 3.5.1.3). Catalysed by omega-amidase: 6607122, 6620889, 6621248.
- 2-Oxoglutarate <=> L-Glutamate. 2 L-Glutamate + NAD+ <=> L-Glutamine + 2-Oxoglutarate + NADH + H+ (R00093, EC 1.4.1.14). Catalysed by glutamate synthase (NADH): 6606013.
- L-Glutamate <=> (S)-1-Pyrroline-5-carboxylate. (S)-1-Pyrroline-5-carboxylate + NAD+ + 2 H2O <=> L-Glutamate + NADH + H+ (R00707, EC 1.2.1.88). Catalysed by 1-pyrroline-5-carboxylate dehydrogenase: 6605635, P5CDh1.
- 2-Oxoglutarate <=> L-Glutamate. L-Glutamate + NAD+ + H2O <=> 2-Oxoglutarate + Ammonia + NADH + H+ (R00243, EC 1.4.1.3). Catalysed by glutamate dehydrogenase (NAD(P)+): bb8, Gdh.
- Glycine + 2-Oxoglutarate <=> Glyoxylate + L-Glutamate. Glycine + H2O + Oxygen <=> Glyoxylate + Ammonia + Hydrogen peroxide (R00366, EC 1.4.3.3). Catalysed by D-amino-acid oxidase: Daao2 (6611448).
- Glyoxylate <=> Glycolate. Glycolate + NADP+ <=> Glyoxylate + NADPH + H+ (R00465, EC 1.1.1.79). Catalysed by glyoxylate/hydroxypyruvate reductase: 6614018.
- (4R)-4-Hydroxy-2-oxoglutarate <=> L-erythro-4-Hydroxyglutamate. L-erythro-4-Hydroxyglutamate + 2-Oxoglutarate <=> (4R)-4-Hydroxy-2-oxoglutarate + L-Glutamate (R05052, EC 2.6.1.1). Catalysed by aspartate aminotransferase, cytoplasmic: Got1; aspartate aminotransferase, mitochondrial: Got2.
- L-erythro-4-Hydroxyglutamate <=> L-1-Pyrroline-3-hydroxy-5-carboxylate. L-1-Pyrroline-3-hydroxy-5-carboxylate + NAD+ + 2 H2O <=> L-erythro-4-Hydroxyglutamate + NADH + H+ (R04444, EC 1.2.1.88). Catalysed by 1-pyrroline-5-carboxylate dehydrogenase: 6605635, P5CDh1.
- L-erythro-4-Hydroxyglutamate <=> L-1-Pyrroline-3-hydroxy-5-carboxylate. L-1-Pyrroline-3-hydroxy-5-carboxylate + NADP+ + 2 H2O <=> L-erythro-4-Hydroxyglutamate + NADPH + H+ (R04445, EC 1.2.1.88). Catalysed by 1-pyrroline-5-carboxylate dehydrogenase: 6605635, P5CDh1.
- L-erythro-4-Hydroxyglutamate <=> L-4-Hydroxyglutamate semialdehyde. L-erythro-4-Hydroxyglutamate + NADH + H+ <=> L-4-Hydroxyglutamate semialdehyde + NAD+ + H2O (R05051, EC 1.2.1.88). Catalysed by 1-pyrroline-5-carboxylate dehydrogenase: 6605635, P5CDh1.

Name of this pathway: Metabolic pathways - Drosophila sechellia
KEGG pathway dse01100
